One subsystem of AGORA2 Streptococcus agalactiae STIR CD 09, a genome-scale metabolic model of Streptococcus agalactiae STIR CD 09, version 2.01: 9 reactions and 15 genes.

1. 2-dehydro-3-deoxy-6-phosphogalactonate aldolase, EC 4.1.2.21
   2-Dehydro-3-deoxy-D-galactonate 6-phosphate <-> Glyceraldehyde 3-phosphate + Pyruvate  (cytosol)
   Genes: SAG0122_RS115615 or folB [WP_000358071.1]

2. Tagatose-bisphosphate aldolase, EC 4.1.2.40
   D-Tagatose 1,6-biphosphate <-> Dihydroxyacetone phosphate + Glyceraldehyde 3-phosphate  (cytosol)
   Genes: SAG0122_RS112365

3. galactose-6-phosphate isomerase, EC 5.3.1.26
   6-Phospho-D-galactose <-> D-Tagatose 6-phosphate  (cytosol)
   Genes: SAG0122_RS112380 or SAG0122_RS112375

4. Galactokinase, EC 2.7.1.6
   ATP + D-Galactose -> ADP + D-galactopyranose 1-phosphate + proton  (cytosol)
   Genes: WP_001884304.1 or SAG0122_RS114835

5. Galactose-1-Phosphate Uridylyltransferase, EC 2.7.7.10, 2.7.7.64
   D-galactopyranose 1-phosphate + proton + UTP <-> Diphosphate + UDP-D-galactose(2-)  (cytosol)
   Genes: SAG0122_RS111785 or WP_000978440.1 or SAG0122_RS114830

6. UDPglucose 4-Epimerase, EC 5.1.3.2
   UDPglucose <-> UDP-D-galactose(2-)  (cytosol)
   Genes: SAG0122_RS112345 or SAG0122_RS114825

7. UDPglucose-Hexose-1-Phosphate Uridylyltransferase, EC 2.7.7.12
   D-galactopyranose 1-phosphate + UDPglucose <-> D-Glucose 1-phosphate + UDP-D-galactose(2-)  (cytosol)

8. UTP-Glucose-1-Phosphate Uridylyltransferase, EC 2.7.7.9
   D-Glucose 1-phosphate + proton + UTP <-> Diphosphate + UDPglucose  (cytosol)
   Genes: WP_000868273.1 or SAG0122_RS117860

9. 1,4-Lactone hydroxyacylhydrolase
   1,4-Lactone + Water <-> 4-Hydroxyacid + proton  (cytosol)
   Genes: WP_000240197.1

Genes: SAG0122_RS115615, folB, SAG0122_RS112380, SAG0122_RS112375, WP_001884304.1, SAG0122_RS114835, SAG0122_RS111785, WP_000978440.1, SAG0122_RS114830, WP_000868273.1, SAG0122_RS117860, WP_000240197.1, SAG0122_RS112365, SAG0122_RS112345, SAG0122_RS114825

Subsystem: Galactose metabolism